One subsystem of Model Exported from COBRA Toolbox (JunGeng/Microbiota-D3), a genome-scale metabolic model of an organism or community that the file does not name: 45 reactions and 29 genes.
The model file names no subsystems; reactions are grouped by the subsystem or pathway that their identifiers have in BiGG, VMH, KEGG or MetaCyc, so a group may be only a fragment of its pathway.

1. ATP:CMP phosphotransferase, EC 2.7.4.25
   ATP + CMP + H+ => ADP + CDP  (cytosol)
   Genes: SMU_696

2. 2'-Deoxycytidine diphosphate:oxidized-thioredoxin 2'-oxidoreductase, EC 1.17.4.1
   CDP + Reduced thioredoxin => H2O + Oxidized thioredoxin + dCDP  (cytosol)
   Genes: SMU_667 and SMU_668c

3. TRDR, EC 1.8.1.9
   NADPH + H+ + Oxidized thioredoxin => NADP + Reduced thioredoxin  (cytosol)
   Genes: SMU_463

4. 2'-Deoxyuridine 5'-diphosphate:oxidized-thioredoxin, EC 1.17.4.1
   UDP + Reduced thioredoxin => H2O + Oxidized thioredoxin + dUDP  (cytosol)
   Genes: SMU_667 and SMU_668c

5. UTP:ammonia ligase(ADP-forming), EC 6.3.4.2
   H2O + ATP + L-Glutamine + UTP => ADP + Phosphate + L-Glutamate + CTP + 2 H+  (cytosol)
   Genes: SMU_97

6. Carbon-dioxide:L-glutamine amido-ligase (ADP-forming,, EC 6.3.5.5
   H2O + 2 ATP + L-Glutamine + H2CO3 => 2 ADP + Phosphate + L-Glutamate + 2 H+ + Carbamoylphosphate  (cytosol)
   Genes: SMU_859 and SMU_860

7. Carbamoyl-phosphate:L-aspartate carbamoyltransferase, EC 2.1.3.2
   L-Aspartate + Carbamoylphosphate => Phosphate + H+ + N-Carbamoyl-L-aspartate  (cytosol)
   Genes: SMU_858

8. (S)-Dihydroorotate amidohydrolase, EC 3.5.2.3
   H+ + N-Carbamoyl-L-aspartate <=> H2O + S-Dihydroorotate  (cytosol)
   Genes: SMU_1214

9. (S)-Dihydroorotate:(acceptor) oxidoreductase, EC 1.3.1.14
   NAD + S-Dihydroorotate => NADH + H+ + Orotate  (cytosol)
   Genes: SMU_1223 and SMU_1224

10. Orotidine-5'-phosphate:pyrophosphate phosphoribosyltransferase, EC 2.4.2.10
   PRPP + Orotate => PPi + H+ + Orotidylic acid  (cytosol)
   Genes: SMU_1221

11. Orotidine-5'-phosphate carboxy-lyase, EC 4.1.1.23
   H+ + Orotidylic acid => CO2 + UMP  (cytosol)
   Genes: SMU_1222

12. ATP:nucleoside-phosphate phosphotransferase, EC 2.7.4.22
   ATP + H+ + UMP => ADP + UDP  (cytosol)
   Genes: SMU_1625

13. Uridine 5'-monophosphate phosphohydrolase, EC 3.1.3.5
   H2O + UMP => Phosphate + Uridine  (cytosol)
   Genes: SMU_1213c

14. ATP:uridine 5'-phosphotransferase, EC 2.7.1.48
   ATP + Uridine => ADP + H+ + UMP  (cytosol)
   Genes: SMU_1386

15. UTP:uridine 5'-phosphotransferase, EC 2.7.1.48
   UTP + Uridine => UDP + H+ + UMP  (cytosol)
   Genes: SMU_1386

16. GTP:uridine 5'-phosphotransferase, EC 2.7.1.48
   GTP + Uridine => GDP + H+ + UMP  (cytosol)
   Genes: SMU_1386

17. dATP:uridine 5'-phosphotransferase, EC 2.7.1.48
   dATP + Uridine => H+ + UMP + dADP  (cytosol)
   Genes: SMU_1386

18. dGTP:uridine 5'-phosphotransferase, EC 2.7.1.48
   dGTP + Uridine => H+ + UMP + dGDP  (cytosol)
   Genes: SMU_1386

19. dTTP:uridine 5'-phosphotransferase, EC 2.7.1.48
   Uridine + TTP => H+ + UMP + dTDP  (cytosol)
   Genes: SMU_1386

20. Uridine:orthophosphate ribosyltransferase, EC 2.4.2.2
   Phosphate + Uridine <=> Uracil + Ribose 1-phosphate  (cytosol)
   Genes: SMU_1124

21. UMP:pyrophosphate phosphoribosyltransferase, EC 2.4.2.9
   Uracil + PRPP => PPi + H+ + UMP  (cytosol)
   Genes: SMU_1673 or SMU_856

22. deoxyuridine:orthophosphate 2-deoxy-D-ribosyltransferase, EC 2.4.2.1, 2.4.2.2
   Phosphate + Deoxyuridine <=> Uracil + deoxyribose-1-phosphate  (cytosol)
   Genes: SMU_1124 or SMU_1227 or SMU_1229 or SMU_2126c

23. Thymidine:orthophosphate deoxyribosyltransferase, EC 2.4.2.2
   Phosphate + Thymidine <=> Thymine + deoxyribose-1-phosphate  (cytosol)
   Genes: SMU_1124

24. Cytidine:orthophosphate alpha-D-ribosyltransferase, EC 2.4.2.2
   Phosphate + Cytidine <=> Cytosine + Ribose 1-phosphate  (cytosol)
   Genes: SMU_1124

25. dCTP:uridine 5'-phosphotransferase, EC 2.7.1.48
   Uridine + dCTP => H+ + UMP + dCDP  (cytosol)
   Genes: SMU_1386

26. dUTP:uridine 5'-phosphotransferase, EC 2.7.1.48
   Uridine + dUTP => H+ + UMP + dUDP  (cytosol)
   Genes: SMU_1386

27. (S)-Dihydroorotate:oxygen oxidoreductase, EC 1.3.98.1
   Fumarate + S-Dihydroorotate => Succinate + Orotate  (cytosol)
   Genes: SMU_595

28. ATP:thymidine 5'-phosphotransferase, EC 2.7.1.21
   ATP + Thymidine => ADP + H+ + dTMP  (cytosol)
   Genes: SMU_1086

29. ATP:dTMP phosphotransferase, EC 2.7.4.9
   ATP + H+ + dTMP => ADP + dTDP  (cytosol)
   Genes: SMU_1663

30. dCMP aminohydrolase, EC 3.5.4.12
   H2O + H+ + dCMP => Ammonium + dUMP  (cytosol)
   Genes: SMU_1849

31. 5,10-Methylenetetrahydrofolate:dUMP C-methyltransferase, EC 2.1.1.45
   5-10-Methylenetetrahydrofolate + dUMP => dTMP + Dihydrofolate  (cytosol)
   Genes: SMU_944

32. ATP:CMP phosphotransferase, EC 2.7.4.25
   ATP + H+ + dCMP => ADP + dCDP  (cytosol)
   Genes: SMU_696

33. dUTP nucleotidohydrolase, EC 3.6.1.23
   H2O + dUTP => PPi + 2 H+ + dUMP  (cytosol)
   Genes: SMU_325

34. Deoxycytidine aminohydrolase, EC 3.5.4.5
   H2O + H+ + Deoxycytidine => Ammonium + Deoxyuridine  (cytosol)
   Genes: SMU_1122

35. ATP:deoxyuridine 5'-phosphotransferase, EC 2.7.1.21
   ATP + Deoxyuridine => ADP + H+ + dUMP  (cytosol)
   Genes: SMU_1086

36. Cytidine-5'-monophosphate phosphohydrolase, EC 3.1.3.5
   H2O + CMP => Phosphate + Cytidine  (cytosol)
   Genes: SMU_1213c

37. ATP:cytidine 5'-phosphotransferase, EC 2.7.1.48
   ATP + Cytidine => ADP + CMP + H+  (cytosol)
   Genes: SMU_1386

38. UTP:cytidine 5'-phosphotransferase, EC 2.7.1.48
   UTP + Cytidine => UDP + CMP + H+  (cytosol)
   Genes: SMU_1386

39. GTP:cytidine 5'-phosphotransferase, EC 2.7.1.48
   GTP + Cytidine => GDP + CMP + H+  (cytosol)
   Genes: SMU_1386

40. dATP:cytidine 5'-phosphotransferase, EC 2.7.1.48
   dATP + Cytidine => CMP + H+ + dADP  (cytosol)
   Genes: SMU_1386

41. Cytidine aminohydrolase, EC 3.5.4.5
   H2O + H+ + Cytidine => Ammonium + Uridine  (cytosol)
   Genes: SMU_1122

42. dGTP:cytidine 5'-phosphotransferase, EC 2.7.1.48
   dGTP + Cytidine => CMP + H+ + dGDP  (cytosol)
   Genes: SMU_1386

43. dTTP:cytidine 5'-phosphotransferase, EC 2.7.1.48
   TTP + Cytidine => CMP + H+ + dTDP  (cytosol)
   Genes: SMU_1386

44. dCTP:cytidine 5'-phosphotransferase, EC 2.7.1.48
   dCTP + Cytidine => CMP + H+ + dCDP  (cytosol)
   Genes: SMU_1386

45. dUTP:cytidine 5'-phosphotransferase, EC 2.7.1.48
   dUTP + Cytidine => CMP + H+ + dUDP  (cytosol)
   Genes: SMU_1386

Genes: SMU_1625, SMU_696, SMU_1386, SMU_97, SMU_859, SMU_860, SMU_1222, SMU_1673, SMU_856, SMU_858, SMU_1086, SMU_1849, SMU_1223, SMU_1224, SMU_1221, SMU_1122, SMU_1214, SMU_1663, SMU_325, SMU_944, SMU_1124, SMU_1227, SMU_1229, SMU_2126c, SMU_463, SMU_667, SMU_668c, SMU_595, SMU_1213c

Subsystem: Pyrimidine metabolism